Folate biosynthesis in Neisseria mucosa
Subsystem of 488.146 (emmamglass/PATHGENN), a genome-scale metabolic model of Neisseria mucosa. It holds 16 reactions and 15 genes.
The model file names no subsystems; reactions are grouped by the subsystem or pathway that their identifiers have in BiGG, VMH, KEGG or MetaCyc, so a group may be only a fragment of its pathway.
Gene identifiers with a prefix, such as nsf:FAH66_07910, appear to be sequence matches in KEGG and can belong to other species.

1. Aminodeoxychorismate Synthase (rxn20499_c), EC 2.6.1.85
   L-Glutamine + Chorismate ⇌ ADC + L-Glutamate  (cytosol)
   Genes: nsf:FAH66_07910 or roa:Pd630_LPD03332 or nsi:A6J88_03950 or rha:RHA1_ro06665

2. 7,8-dihydrofolate synthetase (rxn19488_c), EC 6.3.2.12, 6.3.2.17
   Dihydropteroate + ATP + L-Glutamate → ADP + Phosphate + H+ + Dihydrofolate  (cytosol)
   Genes: koa:H3L93_08340 or nsf:FAH66_05455

3. Aminodeoxychorismate Lyase (rxn19071_c), EC 4.1.3.38
   ADC → ABEE + Pyruvate + H+  (cytosol)
   Genes: nsf:FAH66_07910 or nsi:A6J88_03950

4. (2-amino-4-hydroxy-7,8-dihydropteridin-6-yl)methyl-diphosphate:4-aminobenzoate 2-amino-4-hydroxydihydropteridine-6-methenyltransferase (rxn30380_c), EC 2.5.1.15
   ABEE + 2-Amino-4-hydroxy-6-hydroxymethyl-7-8-dihydropteridinediphosphate → PPi + Dihydropteroate  (cytosol)
   Genes: nsf:FAH66_06955

5. 2-Amino-4-hydroxy-6-hydroxymethyl-7,8-dihydropteridine:4- (rxn30369_c), EC 2.5.1.15
   ABEE + 6-hydroxymethyl dihydropterin ⇌ H2O + Dihydropteroate  (cytosol)
   Genes: nsf:FAH66_06955

6. 7-carboxy-7-carbaguanine:ammonia ligase (ADP-forming) (rxn16824_c), EC 6.3.4.20
   2-amino-4-oxo-4,7-dihydro-3H-pyrrolo[2,3-d]pyrimidine-5-carboxylate + ATP + NH3 → 7-Cyano-7-deazaguanine + H2O + ADP + Phosphate + H+  (cytosol)
   Genes: nfv:FAH67_07315

7. Gtp 8,9-Hydrolase (rxn00302_c), EC 3.5.4.16
   H2O + GTP → Formamidopyrimidine nucleoside triphosphate + H+  (cytosol)
   Genes: fmo:C4N19_01830 or nsf:FAH66_03500

8. Formamidopyrimidine Nucleoside Triphosphate Amidohydrolase (rxn03419_c), EC 3.5.4.16
   H2O + Formamidopyrimidine nucleoside triphosphate ⇌ 2,5-Diaminopyrimidine nucleoside triphosphate + Formate + H+  (cytosol)
   Genes: fmo:C4N19_01830 or nsf:FAH66_03500

9. 2,5-Diaminopyrimidine Nucleoside Triphosphate Mutase (rxn03421_c), EC 3.5.4.16
   2,5-Diaminopyrimidine nucleoside triphosphate ⇌ 2,5-Diamino-6-(5'-triphosphoryl-3',4'-trihydroxy-2'-oxopentyl)- amino-4-oxopyrimidine  (cytosol)
   Genes: fmo:C4N19_01830 or nsf:FAH66_03500

10. 2-Amino-4-Hydroxy-6-(Erythro-1,2,3-Trihydroxypropyl) Dihydropteridine Triphosphate Hydrolase (rxn03174_c), EC 3.5.4.16
   2,5-Diamino-6-(5'-triphosphoryl-3',4'-trihydroxy-2'-oxopentyl)- amino-4-oxopyrimidine → H2O + 7,8-Dihydroneopterin 3'-triphosphate  (cytosol)
   Genes: fmo:C4N19_01830 or nsf:FAH66_03500

11. 2-Amino-4-Hydroxy-6-(Erythro-1,2,3-Trihydroxypropyl) Dihydropteridine Triphosphate Phosphohydrolase (Alkaline Optimum) (rxn03167_c), EC 3.1.3.1
   7,8-Dihydroneopterin 3'-triphosphate + 3 H2O → Dihydroneopterin + 3 Phosphate + 2 H+  (cytosol)
   Genes: fmr:Fuma_04381

12. Dihydroneopterin Aldolase (rxn30368_c), EC 4.1.2.25
   Dihydroneopterin ⇌ Glycolaldehyde + 6-hydroxymethyl dihydropterin  (cytosol)
   Genes: nfv:FAH67_05335

13. 2-amino-4-hydroxy-6-hydroxymethyldihydropteridine diphosphokinase (rxn30396_c), EC 2.7.6.3
   6-hydroxymethyl dihydropterin + ATP ⇌ 2-Amino-4-hydroxy-6-hydroxymethyl-7-8-dihydropteridinediphosphate + AMP + 2 H+  (cytosol)
   Genes: nfv:FAH67_01745

14. 2-Amino-4-Hydroxy-6-(Erythro-1,2,3-Trihydroxypropyl) Dihydropteridine Triphosphate Lyase (rxn02986_c), EC 4.2.3.12
   7,8-Dihydroneopterin 3'-triphosphate ⇌ 6-Pyruvoyltetrahydropterin + Triphosphate  (cytosol)
   Genes: nsf:FAH66_00035

15. 7,8-Dihydroneopterin 3'-Triphosphate Acetaldehyde-Lyase (6-Carboxy-5,6,7,8-Tetrahydropterin And Triphosphate-Forming) (rxn16806_c), EC 4.1.2.50
   H2O + 7,8-Dihydroneopterin 3'-triphosphate ⇌ 2-amino-4-oxo-3,4,5,6,7,8-hexahydropteridine-6-carboxylate + H+ + Acetaldehyde + Triphosphate  (cytosol)
   Genes: nsf:FAH66_00035

16. Dihydroneopterin triphosphate pyrophosphatase (rxn03173_c), EC 3.6.1.-, 3.6.1.67
   H2O + 7,8-Dihydroneopterin 3'-triphosphate → Dihydroneopterin phosphate + PPi + H+  (cytosol)
   Genes: nsf:FAH66_02950